# Cardiolipin Biosynthesis CL(18:1(9Z)/18:1(9Z)/20:5(5Z,8Z,11Z,14Z,17Z)/18:1(9Z)) (SMP0652868)

Organism: Rattus norvegicus
Category: Metabolite Pathway / Metabolic
Propagated by homology from SMP0214704

## Description
Cardiolipin (CL) is an important component of the inner mitochondrial membrane where it constitutes about 20% of the total lipid composition. It is essential for the optimal function of numerous enzymes that are involved in mitochondrial energy metabolism (Wikipedia). Cardiolipin biosynthesis occurs mainly in the mitochondria, but there also exists an alternative synthesis route for CDP-diacylglycerol that takes place in the endoplasmic reticulum. This second route may supplement this pathway. All membrane-localized enzymes are coloured dark green in the image. First, dihydroxyacetone phosphate (or glycerone phosphate) from glycolysis is used by the cytosolic enzyme glycerol-3-phosphate dehydrogenase [NAD(+)] to synthesize sn-glycerol 3-phosphate. Second, the mitochondrial outer membrane enzyme glycerol-3-phosphate acyltransferase esterifies an acyl-group to the sn-1 position of sn-glycerol 3-phosphate to form 1-acyl-sn-glycerol 3-phosphate (lysophosphatidic acid or LPA). Third, the enzyme 1-acyl-sn-glycerol-3-phosphate acyltransferase converts LPA into phosphatidic acid (PA or 1,2-diacyl-sn-glycerol 3-phosphate) by esterifying an acyl-group to the sn-2 position of the glycerol backbone. PA is then transferred to the inner mitochondrial membrane to continue cardiolipin synthesis. Fourth, magnesium-dependent phosphatidate cytidylyltransferase catalyzes the conversion of PA into CDP-diacylglycerol. Fifth, CDP-diacylglycerol--glycerol-3-phosphate 3-phosphatidyltransferase synthesizes phosphatidylglycerophosphate (PGP). Sixth, phosphatidylglycerophosphatase and protein-tyrosine phosphatase dephosphorylates PGP to form phosphatidylglycerol (PG). Last, cardiolipin synthase catalyzes the synthesis of cardiolipin by transferring a phosphatidyl group from a second CDP-diacylglycerol to PG. It requires a divalent metal cation cofactor.

## References
PMID 15057822, PMID 22673903, PMID 15489334, PMID 15632090